AGORA2 Salmonella enterica subsp enterica serovar Enteritidis str 629163: Terpenoid backbone biosynthesis
Organism: Salmonella enterica subsp enterica serovar Enteritidis str 629163
19 reactions and 18 genes.

reaction | equation | compartment | EC | gene rule | PMID
1-deoxy-D-xylulose 5-phosphate synthase | Glyceraldehyde 3-phosphate + proton + Pyruvate -> Carbon dioxide + 1-deoxy-D-xylulose 5-phosphate | cytosol | 4.1.3.37 | 891414.3.1528.peg | -
1-deoxy-D-xylulose reductoisomerase, reversible | 1-deoxy-D-xylulose 5-phosphate + proton + Nicotinamide adenine dinucleotide phosphate - reduced <-> 2-C-methyl-D-erythritol 4-phosphate + Nicotinamide adenine dinucleotide phosphate | cytosol | 1.1.1.267 | SEEE9163_RS34265 or WP_000811903.1 | -
2-C-methyl-D-erythritol 4-phosphate cytidylyltransferase | 2-C-methyl-D-erythritol 4-phosphate + CTP + proton -> 4-(cytidine 5-diphospho)-2-C-methyl-D-erythritol + Diphosphate | cytosol | 2.7.7.60 | SEEE9163_RS34930 or WP_000741653.1 | -
4-(cytidine 5-diphospho)-2-C-methyl-D-erythritol kinase | 4-(cytidine 5-diphospho)-2-C-methyl-D-erythritol + ATP -> 2-phospho-4-(cytidine 5-diphospho)-2-C-methyl-D-erythritol + ADP + proton | cytosol | 2.7.1.148 | SEEE9163_RS40495 | -
2-C-methyl-D-erythritol 2,4-cyclodiphosphate synthase | 2-phospho-4-(cytidine 5-diphospho)-2-C-methyl-D-erythritol -> 2-C-methyl-D-erythritol 2,4-cyclodiphosphate + CMP | cytosol | 4.6.1.12 | WP_001219253.1 or SEEE9163_RS34925 | -
2C-methyl-D-erythritol 2,4 cyclodiphosphate dehydratase | 2-C-methyl-D-erythritol 2,4-cyclodiphosphate + Nicotinamide adenine dinucleotide - reduced -> 1-hydroxy-2-methyl-2-(E)-butenyl 4-diphosphate + Water + Nicotinamide adenine dinucleotide | cytosol | 1.17.7.1 | SEEE9163_RS25905 | -
1-hydroxy-2-methyl-2-(E)-butenyl 4-diphosphate reductase (dmpp) | 1-hydroxy-2-methyl-2-(E)-butenyl 4-diphosphate + proton + Nicotinamide adenine dinucleotide - reduced -> Dimethylallyl diphosphate + Water + Nicotinamide adenine dinucleotide | cytosol | 1.17.1.2 | SEEE9163_RS38045 or WP_001166428.1 | -
Dimethylallyl-diphosphate:aspulvinone-E dimethylallyltransferase | Aspulvinone E + 2 Dimethylallyl diphosphate <-> Aspulvinone H + 2 Diphosphate | cytosol | - | SEEE9163_RS30465 | -
4-hydroxy-3-methylbut-2-enyl diphosphate reductase (NADP), reversible | 1-hydroxy-2-methyl-2-(E)-butenyl 4-diphosphate + proton + Nicotinamide adenine dinucleotide phosphate - reduced <-> Dimethylallyl diphosphate + Water + Nicotinamide adenine dinucleotide phosphate | cytosol | 1.17.1.2 | SEEE9163_RS38045 or WP_001166428.1 | -
dimethylallyl-diphosphate:leachianone-G 2-dimethylallyltransferase | Dimethylallyl diphosphate + Leachianone G <-> Diphosphate + Sophoraflavanone G | cytosol | - | SEEE9163_RS29875 | -
dimethylallyl-diphosphate:naringenin 8-dimethylallyltransferase | Dimethylallyl diphosphate + Naringenin <-> Flavaprenin + Diphosphate | cytosol | - | WP_000139637.1 or SEEE9163_RS32825 | -
1-hydroxy-2-methyl-2-(E)-butenyl 4-diphosphate reductase (ipdp) | 1-hydroxy-2-methyl-2-(E)-butenyl 4-diphosphate + proton + Nicotinamide adenine dinucleotide - reduced -> Water + Isopentenyl diphosphate + Nicotinamide adenine dinucleotide | cytosol | 1.17.1.2 | SEEE9163_RS38045 or WP_001166428.1 | -
geranylgeranyltranstransferase | 2-trans,6-trans,10-trans-geranylgeranyl diphosphate(3-) + Isopentenyl diphosphate -> all-trans-Pentaprenyl diphosphate + Diphosphate | cytosol | 2.5.1.81 | WP_001047354.1 or SEEE9163_RS36805 | -
trans-pentaprenyltranstransferase | Isopentenyl diphosphate + all-trans-Pentaprenyl diphosphate -> all-trans-Hexaprenyl diphosphate + Diphosphate | cytosol | 2.5.1.90 | WP_001047354.1 or SEEE9163_RS36805 | -
trans-hexaprenyltranstransferase | all-trans-Hexaprenyl diphosphate + Isopentenyl diphosphate -> all-trans-Heptaprenyl diphosphate + Diphosphate | cytosol | 2.5.1.30 | SEEE9163_RS36805 or WP_001047354.1 | -
all-trans-Heptaprenyltransferase | all-trans-Heptaprenyl diphosphate + Isopentenyl diphosphate -> all-trans-Octaprenyl diphosphate + Diphosphate | cytosol | 2.5.1.90 | WP_001047354.1 or SEEE9163_RS36805 | -
isopentenyl-diphosphateNAD(P)+ oxidoreductase | 1-hydroxy-2-methyl-2-(E)-butenyl 4-diphosphate + proton + Nicotinamide adenine dinucleotide phosphate - reduced -> Water + Isopentenyl diphosphate + Nicotinamide adenine dinucleotide phosphate | cytosol | 1.17.1.2 | SEEE9163_RS38045 or WP_001166428.1 | -
S-prenyl-L-cysteine:oxygen oxidoreductase | Water + O2 + Prenyl-L-cysteine -> L-cysteine + Hydrogen peroxide + Prenal | cytosol | - | WP_000051467.1 | -
solanesyl-diphosphate:4-hydroxybenzoate nonaprenyltransferase | 4-hydroxybenzoate + all-trans-Nonaprenyl diphosphate; solanesyl diphosphate <-> Nonaprenyl-4-hydroxybenzoate + Diphosphate | cytosol | - | SEEE9163_RS30465 | -

Genes: SEEE9163_RS40495, SEEE9163_RS30465, SEEE9163_RS38045, WP_001166428.1, SEEE9163_RS34265, WP_000811903.1, 891414.3.1528.peg, WP_001047354.1, SEEE9163_RS36805, SEEE9163_RS29875, SEEE9163_RS25905, WP_001219253.1, SEEE9163_RS34925, SEEE9163_RS34930, WP_000741653.1, WP_000139637.1, SEEE9163_RS32825, WP_000051467.1